GCA_003269275.1 (dienerlab/2026_strain_course): mycolyl-arabinogalactan-peptidoglycan complex biosynthesis
Organism: an organism or community that the file does not name
3 reactions and 2 genes.

1. UDPglucose 4-epimerase (rxn00214_c0), EC 5.1.3.2
   UDP-glucose <=> UDP-galactose  (cytosol)
   Genes: QLTS01000001_1_7 or QLTS01000013_1_22

2. UDP-N-acetyl-D-glucosamine 4-epimerase (rxn00295_c0), EC 5.1.3.2
   UDP-N-acetylglucosamine <=> UDP-N-acetyl-D-galactosamine  (cytosol)
   Genes: QLTS01000001_1_7 or QLTS01000013_1_22

3. dTDPglucose 4-epimerase (rxn02138_c0), EC 5.1.3.2
   dTDPglucose <=> dTDP-galactose  (cytosol)
   Genes: QLTS01000001_1_7 or QLTS01000013_1_22

Genes: QLTS01000001_1_7, QLTS01000013_1_22